Amino sugar and nucleotide sugar metabolism in Saccharomyces cerevisiae S288C
Subsystem of The Consensus Genome-Scale Metabolic Model of Yeast (hongzhonglu/digital_cell_course), a genome-scale metabolic model of Saccharomyces cerevisiae S288C. It holds 6 reactions and 7 genes.

1. chitin synthase (r_0272), EC 2.4.1.16
   UDP-N-acetyl-alpha-D-glucosamine -> chitin + H+ + UDP  (cytoplasm)
   Genes: CHS3 [YBR023C] or CHS2 [YBR038W] or CHS1 [YNL192W]
   Evidence: PMID 16408321

2. phosphoacetylglucosamine mutase (r_0882), EC 5.4.2.3
   N-acetyl-D-glucosamine 6-phosphate <-> N-acetyl-alpha-D-glucosamine 1-phosphate  (cytoplasm)
   Genes: PCM1 [YEL058W]
   Evidence: PMID 8174553

3. phosphoglucosamine mutase (r_0890), EC 5.4.2.3
   alpha-D-glucosamine 1-phosphate <-> alpha-D-glucosamine 6-phosphate  (cytoplasm)
   Genes: PCM1 [YEL058W]
   Evidence: PMID 8174553

4. glucosamine-6-phosphate deaminase (r_0465)
   alpha-D-glucosamine 6-phosphate + H2O -> ammonium + D-fructose 6-phosphate  (cytoplasm)
   Evidence: PMID 369615

5. NADH:ferricytochrome-b5 oxidoreductase (r_4196), EC 1.6.2.2
   NADH + 2 Ferricytochrome b5 <-> H+ + NAD + 2 Ferrocytochrome b5  (endoplasmic reticulum membrane)
   Genes: CBR1 [YIL043C] or PGA3 [YML125C]
   Note: added after new annotation (PR #142)

6. NADH-cytochrome b5 reductase 1 (EC 1.6.2.2) (Microsomal cytochrome b reductase) (P35) (r_4197)
   NADH + 2 Ferricytochrome b5 <-> H+ + NAD + 2 Ferrocytochrome b5  (mitochondrion)
   Genes: CBR1 [YIL043C] or MCR1 [YKL150W] or PGA3 [YML125C]
   Note: added after new annotation (PR #142)

Genes: CHS3, CHS2, CHS1, PCM1, CBR1, PGA3, MCR1